One subsystem of P3_C2 (Mvgnu/glyclact), a genome-scale metabolic model of an organism or community that the file does not name: 11 reactions and 16 genes.
The model file names no subsystems; reactions are grouped by the subsystem or pathway that their identifiers have in BiGG, VMH, KEGG or MetaCyc, so a group may be only a fragment of its pathway.

1. D-serine dehydrogenase
   NADP+ + D-Serine <-> 2-Aminomalonate semialdehyde + H+ + NADPH  (cytosol)
   Genes: JDLLKACB_01974

2. L-serine dehydrogenase, EC 1.1.1.276
   NADP+ + L-Serine <-> 2-Aminomalonate semialdehyde + H+ + NADPH  (cytosol)
   Genes: JDLLKACB_01974

3. Glycerate kinase, EC 2.7.1.165, 2.7.1.31
   ATP + (R)-Glycerate -> D-Glycerate 2-phosphate + ADP + H+  (cytosol)
   Genes: JDLLKACB_00864

4. Phosphoglycerate dehydrogenase, EC 1.1.1.95
   3-Phospho-D-glycerate + NAD+ -> 3-Phosphohydroxypyruvate + H+ + NADH  (cytosol)
   Genes: JDLLKACB_02845 or JDLLKACB_02984 or JDLLKACB_03085 or (JDLLKACB_01718 and JDLLKACB_02845)

5. Phosphoserine transaminase, EC 2.6.1.52
   3-Phosphohydroxypyruvate + L-Glutamate -> 2-Oxoglutarate + O-Phospho-L-serine  (cytosol)
   Genes: JDLLKACB_00306

6. Phosphoserine phosphatase (L-serine), EC 3.1.3.3
   H2O + O-Phospho-L-serine -> Phosphate + L-Serine  (cytosol)
   Genes: JDLLKACB_00963 or JDLLKACB_01328 or (JDLLKACB_01328 and JDLLKACB_02806)

7. Glycine hydroxymethyltransferase, reversible, EC 2.1.2.1
   L-Serine + 5,6,7,8-Tetrahydrofolate <-> Glycine + H2O + 5,10-Methylenetetrahydrofolate  (cytosol)
   Genes: JDLLKACB_02508

8. L-serine deaminase, EC 4.3.1.15, 4.3.1.17, 4.3.1.19
   L-Serine -> Ammonium + Pyruvate  (cytosol)
   Genes: JDLLKACB_02152 or JDLLKACB_02629

9. Sarcosine oxidase, EC 1.5.3.1
   H2O + O2 + Sarcosine -> Formaldehyde + Glycine + Hydrogen peroxide  (cytosol)
   Genes: JDLLKACB_00511 or JDLLKACB_02790

10. D-serine deaminase, EC 4.3.1.18
   D-Serine -> Ammonium + Pyruvate  (cytosol)
   Genes: JDLLKACB_02152

11. L-threonine dehydrogenase, EC 1.1.1.103
   NAD+ + L-Threonine -> L-2-Amino-3-oxobutanoate + H+ + NADH  (cytosol)
   Genes: JDLLKACB_00658

Subsystem: Glycine and Serine Metabolism